One subsystem of AGORA 1.03 Bifidobacterium boum DSM 20432, a genome-scale metabolic model of Bifidobacterium boum DSM 20432: 7 reactions and 2 genes.

1. Cobinamide adenyltransferase, EC 2.5.1.17
   ATP + Cobinamide + H+ <-> Adenosyl cobinamide + triphosphate(5-)  (cytosol)
   Genes: unknown gene

2. Adenosyl cobinamide kinase, EC 2.7.1.156
   Adenosyl cobinamide + ATP -> Adenosyl cobinamide phosphate + ADP + H+  (cytosol)
   Genes: unknown gene

3. Adenosyl cobinamide phosphate guanyltransferase, EC 2.7.7.62
   Adenosyl cobinamide phosphate + GTP + H+ -> Adenosine-GDP-cobinamide + Diphosphate  (cytosol)
   Genes: unknown gene

4. Adenosylcobalamin 5-phosphate synthase, EC 2.7.8.26
   Adenosine-GDP-cobinamide + N1-(alpha-D-ribosyl)-5,6-dimethylbenzimidazole -> Adenosylcobalamin + GMP + H+  (cytosol)
   Genes: unknown gene

5. precorrin-8X methylmutase, EC 5.4.99.60
   cobalt-precorrin 8 <-> Cobyrinate  (cytosol)
   Genes: g.239935.CDS.236 or g.239935.CDS.1136

6. precorrin-8X methylmutase, EC 5.4.99.61
   H+ + Precorrin 8 -> Hydrogenobyrinate  (cytosol)
   Genes: g.239935.CDS.1136 or g.239935.CDS.236

7. alpha-ribazole 5-phosphate phosphatase, EC 3.1.3.73
   N1-(5-Phospho-alpha-D-ribosyl)-5,6-dimethylbenzimidazole + H2O -> phosphate + N1-(alpha-D-ribosyl)-5,6-dimethylbenzimidazole  (cytosol)
   Genes: unknown gene

Genes: g.239935.CDS.236, g.239935.CDS.1136

Subsystem: Vitamin B12 metabolism